blankName (saracardoso/Metabolic_Models): Heparan sulfate degradation
Organism: Homo sapiens
30 reactions and 13 genes.

reaction | equation | compartment | EC | gene rule | PMID
MAR07225 | H2O + heparan sulfate proteoglycan => [protein]-L-serine + heparan sulfate, free chain | lysosome | 3.2.1.166 | HPSE2 or HPSE | -
MAR07226 | H2O + heparan sulfate, free chain => H+ + heparan sulfate, degradation product 1 + sulfate | lysosome | 3.1.6.14 | GNS | -
MAR07227 | H2O + heparan sulfate, degradation product 1 => H+ + heparan sulfate, degradation product 2 + sulfate | lysosome | 3.10.1.1 | SGSH | -
MAR07228 | acetyl-CoA [cytosol] + heparan sulfate, degradation product 2 [lysosome] => CoA [cytosol] + H+ [lysosome] + heparan sulfate, degradation product 3 [lysosome] | several | 2.3.1.78 | HGSNAT | -
MAR07229 | H2O + heparan sulfate, degradation product 3 => heparan sulfate, degradation product 4 + N-acetylglucosamine | lysosome | 3.2.1.50 | NAGLU | -
MAR07230 | H2O + heparan sulfate, degradation product 4 => heparan sulfate, degradation product 5 + L-iduronic acid | lysosome | 3.2.1.76 | IDUA | -
MAR07231 | H2O + heparan sulfate, degradation product 5 => H+ + heparan sulfate, degradation product 6 + sulfate | lysosome | 3.1.6.14 | GNS | -
MAR07232 | H2O + heparan sulfate, degradation product 6 => H+ + heparan sulfate, degradation product 7 + sulfate | lysosome | 3.10.1.1 | SGSH | -
MAR07233 | acetyl-CoA [cytosol] + heparan sulfate, degradation product 7 [lysosome] => CoA [cytosol] + H+ [lysosome] + heparan sulfate, degradation product 8 [lysosome] | several | 2.3.1.78 | HGSNAT | -
MAR07234 | H2O + heparan sulfate, degradation product 8 => heparan sulfate, degradation product 9 + N-acetylglucosamine | lysosome | 3.2.1.50 | NAGLU | -
MAR07235 | H2O + heparan sulfate, degradation product 9 => glucuronate + heparan sulfate, degradation product 10 | lysosome | 3.2.1.31 | KL or GUSB | -
MAR07236 | H2O + heparan sulfate, degradation product 10 => H+ + heparan sulfate, degradation product 11 + sulfate | lysosome | - | - | -
MAR07237 | H2O + heparan sulfate, degradation product 11 => H+ + heparan sulfate, degradation product 12 + sulfate | lysosome | 3.1.6.14 | GNS | -
MAR07238 | H2O + heparan sulfate, degradation product 12 => H+ + heparan sulfate, degradation product 13 + sulfate | lysosome | 3.10.1.1 | SGSH | -
MAR07239 | acetyl-CoA [cytosol] + heparan sulfate, degradation product 13 [lysosome] => CoA [cytosol] + H+ [lysosome] + heparan sulfate, degradation product 14 [lysosome] | several | 2.3.1.78 | HGSNAT | -
MAR07240 | H2O + heparan sulfate, degradation product 14 => heparan sulfate, degradation product 15 + N-acetylglucosamine | lysosome | 3.2.1.50 | NAGLU | -
MAR07241 | H2O + heparan sulfate, degradation product 15 => H+ + heparan sulfate, degradation product 16 + sulfate | lysosome | 3.1.6.13 | IDS | -
MAR07242 | H2O + heparan sulfate, degradation product 16 => heparan sulfate, degradation product 17 + L-iduronic acid | lysosome | 3.2.1.76 | IDUA | -
MAR07243 | H2O + heparan sulfate, degradation product 17 => H+ + heparan sulfate, degradation product 18 + sulfate | lysosome | - | - | -
MAR07244 | H2O + heparan sulfate, degradation product 18 => H+ + heparan sulfate, degradation product 19 + sulfate | lysosome | 3.10.1.1 | SGSH | -
MAR07245 | acetyl-CoA [cytosol] + heparan sulfate, degradation product 19 [lysosome] => CoA [cytosol] + H+ [lysosome] + heparan sulfate, degradation product 20 [lysosome] | several | 2.3.1.78 | HGSNAT | -
MAR07246 | H2O + heparan sulfate, degradation product 20 => heparan sulfate, degradation product 21 + N-acetylglucosamine | lysosome | 3.2.1.50 | NAGLU | -
MAR07247 | H2O + heparan sulfate, degradation product 21 => H+ + heparan sulfate, degradation product 22 + sulfate | lysosome | 3.1.6.13 | IDS | -
MAR07248 | H2O + heparan sulfate, degradation product 22 => heparan sulfate, degradation product 23 + L-iduronic acid | lysosome | 3.2.1.76 | IDUA | -
MAR07249 | H2O + heparan sulfate, degradation product 23 => H+ + heparan sulfate, degradation product 24 + sulfate | lysosome | - | - | -
MAR07250 | H2O + heparan sulfate, degradation product 24 => heparan sulfate, degradation product 25 + N-acetylglucosamine | lysosome | 3.2.1.50 | NAGLU | -
MAR07251 | 3 H2O + heparan sulfate, degradation product 25 => D-xylose + 2 galactose + glucuronate | lysosome | - | - | -
MAR07571 | H2O + hyaluronate => glucuronate + hyaluronan degradation product 1 | lysosome | 3.2.1.31 | KL or GUSB | -
MAR07572 | H2O + hyaluronan degradation product 1 => hyaluronan biosynthesis, precursor 1 + N-acetylglucosamine | lysosome | 3.2.1.52 | HEXB or HEXD or HEXA | -
MAR07573 | 2 H2O + hyaluronan biosynthesis, precursor 1 => glucuronate + N-acetylglucosamine | lysosome | - | GUSB | -